2-Oxocarboxylic acid metabolism - Limosilactobacillus panis
KEGG pathway lpas01210
Organism: Limosilactobacillus panis (Prokaryotes > Bacteria > Bacilli > Limosilactobacillus)
Derived from the reference map by orthology, which does not show that the pathway is active here.
Class: Pathway map

2-Oxocarboxylic acids, also called 2-oxo acids and alpha-keto acids, are the most elementary set of metabolites that includes pyruvate (2-oxopropanoate), 2-oxobutanoate, oxaloacetate (2-oxosuccinate) and 2-oxoglutarate. This diagram illustrates the architecture of chain extension and modification reaction modules for 2-oxocarboxylic acids. The chain extension module RM001 is a tricarboxylic pathway where acetyl-CoA derived carbon is used to extend the chain length by one. The chain modification modules RM002 (including RM032) and RM033, together with a reductive amination step (RC00006 or RC00036), generate basic and branched-chain amino acids, respectively. The modification module RM030 is used in the biosynthesis of glucosinolates, a class of plant secondary metabolites, for conversion to oxime followed by addition of thio-glucose moiety. Furthermore, the chain extension from 2-oxoadipate to 2-oxosuberate is followed by coenzyme B biosynthesis in methonogenic archaea.

## Reactions
  Pyruvate => (S)-2-Acetolactate. (S)-2-Acetolactate + CO2 <=> 2 Pyruvate (R00226, EC 2.2.1.6). Catalysed by acetolactate synthase I/II/III large subunit: alsS (KZE55_00965).
  2-Oxobutanoate => (S)-2-Aceto-2-hydroxybutanoate. Pyruvate + 2-Oxobutanoate <=> (S)-2-Aceto-2-hydroxybutanoate + CO2 (R08648, EC 2.2.1.6). Catalysed by acetolactate synthase I/II/III large subunit: alsS.
  L-Aspartate => 4-Phospho-L-aspartate. ATP + L-Aspartate <=> ADP + 4-Phospho-L-aspartate (R00480, EC 2.7.2.4). Catalysed by aspartate kinase: KZE55_04135.
  4-Phospho-L-aspartate => L-Aspartate 4-semialdehyde. L-Aspartate 4-semialdehyde + Orthophosphate + NADP+ <=> 4-Phospho-L-aspartate + NADPH + H+ (R02291, EC 1.2.1.11). Catalysed by aspartate-semialdehyde dehydrogenase: asd (KZE55_09640).
  2-Oxoglutarate => Succinyl-CoA. 2-Oxoglutarate + CoA + NAD+ <=> Succinyl-CoA + CO2 + NADH + H+ (R08549, EC 1.2.1.105). Catalysed by dihydrolipoyl dehydrogenase: lpdA (KZE55_04215).
  2-Oxoadipate => Glutaryl-CoA. 2-Oxoadipate + CoA + NAD+ <=> Glutaryl-CoA + CO2 + NADH + H+ (R01933, EC 1.2.1.-). Catalysed by dihydrolipoyl dehydrogenase: lpdA.
  2-Oxoadipate <=> L-2-Aminoadipate. L-2-Aminoadipate + 2-Oxoglutarate <=> 2-Oxoadipate + L-Glutamate (R01939, EC 2.6.1.39). Catalysed by 2-aminoadipate transaminase: KZE55_02450.
  Pyruvate => Acetyl-CoA. Pyruvate + CoA + NAD+ <=> Acetyl-CoA + CO2 + NADH + H+ (R00209, EC 1.2.1.104). Catalysed by pyruvate dehydrogenase E1 component subunit alpha: pdhA (KZE55_04200); pyruvate dehydrogenase E1 component subunit beta: KZE55_04205; dihydrolipoyl dehydrogenase: lpdA; pyruvate dehydrogenase E2 component (dihydrolipoyllysine-residue acetyltransferase): KZE55_04210.
  (S)-2-Acetolactate => (R)-Acetoin. (S)-2-Acetolactate <=> (R)-Acetoin + CO2 (R02948, EC 4.1.1.5). Catalysed by acetolactate decarboxylase: budA (KZE55_00970).
  3-Methyl-2-oxobutanoic acid => 2-Methylpropanoyl-CoA. 3-Methyl-2-oxobutanoic acid + CoA + NAD+ <=> 2-Methylpropanoyl-CoA + CO2 + NADH + H+ (R01210, EC 1.2.1.25). Catalysed by dihydrolipoyl dehydrogenase: lpdA.
  (S)-3-Methyl-2-oxopentanoic acid => (S)-2-Methylbutanoyl-CoA. (S)-3-Methyl-2-oxopentanoic acid + CoA + NAD+ <=> (S)-2-Methylbutanoyl-CoA + CO2 + NADH + H+ (R03171, EC 1.2.1.25). Catalysed by dihydrolipoyl dehydrogenase: lpdA.
  4-Methyl-2-oxopentanoate => 3-Methylbutanoyl-CoA. 4-Methyl-2-oxopentanoate + CoA + NAD+ <=> 3-Methylbutanoyl-CoA + CO2 + NADH + H+ (R01651, EC 1.2.1.25). Catalysed by dihydrolipoyl dehydrogenase: lpdA.
  L-Alanine <=> Pyruvate. L-Alanine + Glyoxylate <=> Pyruvate + Glycine (R00369, EC 2.6.1.-). Catalysed by 2-aminoadipate transaminase: KZE55_02450.

## Modules complete in this genome
  Pyruvate oxidation, pyruvate => acetyl-CoA (M00307)
